One subsystem of AGORA2 Bacteroides fragilis CL07T00C01, a genome-scale metabolic model of Bacteroides fragilis CL07T00C01, version 2.01: 3 reactions and 4 genes.

1. 6-phospho-3-hexuloisomerase, EC 5.3.1.27
   D-arabino-6-Phospho-hex-3-ulose <=> D-Fructose 6-phosphate  (cytosol)
   Genes: WP_005787643.1 or HMPREF1055_RS19490

2. alpha,beta-Dihydroxyethyl-TPP:formaldehyde glycolaldehydetransferase
   alpha,beta-Dihydroxyethyl-ThDP + formaldehyde <=> glycerone + proton + Thiamine diphosphate  (cytosol)
   Genes: WP_005797564.1 or WP_005796076.1

3. D-Xylulose-5-phosphate:formaldehyde glycolaldehydetransferase
   formaldehyde + D-xylulose 5-phosphate(2-) <=> glycerone + Glyceraldehyde 3-phosphate  (cytosol)
   Genes: WP_005797564.1 or WP_005796076.1

Subsystem: Methane metabolism